Metabolic pathways - Mammaliicoccus stepanovicii (part 1 of 7)
KEGG pathway sste01100
Organism: Mammaliicoccus stepanovicii (Prokaryotes > Bacteria > Bacilli > Mammaliicoccus)
Projected from a reference pathway through KEGG orthologs, so not all of it need apply to this organism.
Class: Pathway map

## Fatty acid biosynthesis, elongation (module M00083, complete in this genome)
Step 1: Acetyl-[acyl-carrier protein] + Malonyl-[acyl-carrier protein] <=> Acetoacetyl-[acp]. Acetyl-[acyl-carrier protein] + Malonyl-[acyl-carrier protein] <=> Acetoacetyl-[acp] + CO2 + Acyl-carrier protein (R04355, EC 2.3.1.179). Catalysed by 3-oxoacyl-[acyl-carrier-protein] synthase II: fab (SAMEA4384403_1879).
Step 2: Acetoacetyl-[acp] <=> (3R)-3-Hydroxybutanoyl-[acyl-carrier protein]. (3R)-3-Hydroxybutanoyl-[acyl-carrier protein] + NADP+ <=> Acetoacetyl-[acp] + NADPH + H+ (R04533, EC 1.1.1.100). Catalysed by 3-oxoacyl-[acyl-carrier protein] reductase: fabG_3 (SAMEA4384403_1521), fabG_4 (SAMEA4384403_1583).
Step 3: (3R)-3-Hydroxybutanoyl-[acyl-carrier protein] <=> But-2-enoyl-[acyl-carrier protein]. (3R)-3-Hydroxybutanoyl-[acyl-carrier protein] <=> But-2-enoyl-[acyl-carrier protein] + H2O (R04428, EC 4.2.1.59). Catalysed by 3-hydroxyacyl-[acyl-carrier-protein] dehydratase: fabZ (SAMEA4384403_0657).
Step 4: But-2-enoyl-[acyl-carrier protein] <=> Butyryl-[acp]. Butyryl-[acp] + NAD+ <=> But-2-enoyl-[acyl-carrier protein] + NADH + H+ (R04429, EC 1.3.1.9). Catalysed by enoyl-[acyl-carrier protein] reductase I: fabI (SAMEA4384403_1850). Alternatively: Butyryl-[acp] + NADP+ <=> But-2-enoyl-[acyl-carrier protein] + NADPH + H+ (R04430, EC 1.3.1.10). Catalysed by enoyl-[acyl-carrier protein] reductase I: fabI.
Step 5: Butyryl-[acp] + Malonyl-[acyl-carrier protein] <=> 3-Oxohexanoyl-[acp]. Butyryl-[acp] + Malonyl-[acyl-carrier protein] <=> 3-Oxohexanoyl-[acp] + CO2 + Acyl-carrier protein (R04952, EC 2.3.1.179). Catalysed by 3-oxoacyl-[acyl-carrier-protein] synthase II: fab.
Step 6: 3-Oxohexanoyl-[acp] <=> (3R)-3-Hydroxyhexanoyl-[acyl-carrier protein]. (3R)-3-Hydroxyhexanoyl-[acyl-carrier protein] + NADP+ <=> 3-Oxohexanoyl-[acp] + NADPH + H+ (R04953, EC 1.1.1.100). Catalysed by 3-oxoacyl-[acyl-carrier protein] reductase: fabG_3, fabG_4.
Step 7: (3R)-3-Hydroxyhexanoyl-[acyl-carrier protein] <=> trans-Hex-2-enoyl-[acp]. (3R)-3-Hydroxyhexanoyl-[acyl-carrier protein] <=> trans-Hex-2-enoyl-[acp] + H2O (R04954, EC 4.2.1.59). Catalysed by 3-hydroxyacyl-[acyl-carrier-protein] dehydratase: fabZ.
Step 8: trans-Hex-2-enoyl-[acp] <=> Hexanoyl-[acp]. Hexanoyl-[acp] + NAD+ <=> trans-Hex-2-enoyl-[acp] + NADH + H+ (R04955, EC 1.3.1.9). Catalysed by enoyl-[acyl-carrier protein] reductase I: fabI. Alternatively: Hexanoyl-[acp] + NADP+ <=> trans-Hex-2-enoyl-[acp] + NADPH + H+ (R04956, EC 1.3.1.10). Catalysed by enoyl-[acyl-carrier protein] reductase I: fabI.
Step 9: Hexanoyl-[acp] + Malonyl-[acyl-carrier protein] <=> 3-Oxooctanoyl-[acp]. Hexanoyl-[acp] + Malonyl-[acyl-carrier protein] <=> 3-Oxooctanoyl-[acp] + CO2 + Acyl-carrier protein (R04957, EC 2.3.1.179). Catalysed by 3-oxoacyl-[acyl-carrier-protein] synthase II: fab.
Step 10: 3-Oxooctanoyl-[acp] <=> (3R)-3-Hydroxyoctanoyl-[acyl-carrier protein]. (3R)-3-Hydroxyoctanoyl-[acyl-carrier protein] + NADP+ <=> 3-Oxooctanoyl-[acp] + NADPH + H+ (R04536, EC 1.1.1.100). Catalysed by 3-oxoacyl-[acyl-carrier protein] reductase: fabG_3, fabG_4.
Step 11: (3R)-3-Hydroxyoctanoyl-[acyl-carrier protein] <=> trans-Oct-2-enoyl-[acp]. (3R)-3-Hydroxyoctanoyl-[acyl-carrier protein] <=> trans-Oct-2-enoyl-[acp] + H2O (R04537, EC 4.2.1.59). Catalysed by 3-hydroxyacyl-[acyl-carrier-protein] dehydratase: fabZ.
Step 12: trans-Oct-2-enoyl-[acp] <=> Octanoyl-[acp]. Octanoyl-[acp] + NAD+ <=> trans-Oct-2-enoyl-[acp] + NADH + H+ (R04958, EC 1.3.1.9). Catalysed by enoyl-[acyl-carrier protein] reductase I: fabI. Alternatively: Octanoyl-[acp] + NADP+ <=> trans-Oct-2-enoyl-[acp] + NADPH + H+ (R04959, EC 1.3.1.10). Catalysed by enoyl-[acyl-carrier protein] reductase I: fabI.
Step 13: Octanoyl-[acp] + Malonyl-[acyl-carrier protein] <=> 3-Oxodecanoyl-[acp]. Octanoyl-[acp] + Malonyl-[acyl-carrier protein] <=> 3-Oxodecanoyl-[acp] + CO2 + Acyl-carrier protein (R04960, EC 2.3.1.179). Catalysed by 3-oxoacyl-[acyl-carrier-protein] synthase II: fab.
Step 14: 3-Oxodecanoyl-[acp] <=> (3R)-3-Hydroxydecanoyl-[acyl-carrier protein]. (3R)-3-Hydroxydecanoyl-[acyl-carrier protein] + NADP+ <=> 3-Oxodecanoyl-[acp] + NADPH (R04534, EC 1.1.1.100). Catalysed by 3-oxoacyl-[acyl-carrier protein] reductase: fabG_3, fabG_4.
Step 15: (3R)-3-Hydroxydecanoyl-[acyl-carrier protein] <=> trans-Dec-2-enoyl-[acp]. (3R)-3-Hydroxydecanoyl-[acyl-carrier protein] <=> trans-Dec-2-enoyl-[acp] + H2O (R04535, EC 4.2.1.59). Catalysed by 3-hydroxyacyl-[acyl-carrier-protein] dehydratase: fabZ.
Step 16: trans-Dec-2-enoyl-[acp] <=> Decanoyl-[acp]. Decanoyl-[acp] + NAD+ <=> trans-Dec-2-enoyl-[acp] + NADH + H+ (R04961, EC 1.3.1.9). Catalysed by enoyl-[acyl-carrier protein] reductase I: fabI. Alternatively: Decanoyl-[acp] + NADP+ <=> trans-Dec-2-enoyl-[acp] + NADPH + H+ (R04962, EC 1.3.1.10). Catalysed by enoyl-[acyl-carrier protein] reductase I: fabI.
Step 17: Decanoyl-[acp] + Malonyl-[acyl-carrier protein] <=> 3-Oxododecanoyl-[acp]. Decanoyl-[acp] + Malonyl-[acyl-carrier protein] <=> 3-Oxododecanoyl-[acp] + CO2 + Acyl-carrier protein (R04963, EC 2.3.1.179). Catalysed by 3-oxoacyl-[acyl-carrier-protein] synthase II: fab.
Step 18: 3-Oxododecanoyl-[acp] <=> (3R)-3-Hydroxydodecanoyl-[acyl-carrier protein]. (3R)-3-Hydroxydodecanoyl-[acyl-carrier protein] + NADP+ <=> 3-Oxododecanoyl-[acp] + NADPH + H+ (R04964, EC 1.1.1.100). Catalysed by 3-oxoacyl-[acyl-carrier protein] reductase: fabG_3, fabG_4.
Step 19: (3R)-3-Hydroxydodecanoyl-[acyl-carrier protein] <=> trans-Dodec-2-enoyl-[acp]. (3R)-3-Hydroxydodecanoyl-[acyl-carrier protein] <=> trans-Dodec-2-enoyl-[acp] + H2O (R04965, EC 4.2.1.59). Catalysed by 3-hydroxyacyl-[acyl-carrier-protein] dehydratase: fabZ.
Step 20: trans-Dodec-2-enoyl-[acp] <=> Dodecanoyl-[acyl-carrier protein]. Dodecanoyl-[acyl-carrier protein] + NAD+ <=> trans-Dodec-2-enoyl-[acp] + NADH + H+ (R04724, EC 1.3.1.9). Catalysed by enoyl-[acyl-carrier protein] reductase I: fabI. Alternatively: Dodecanoyl-[acyl-carrier protein] + NADP+ <=> trans-Dodec-2-enoyl-[acp] + NADPH + H+ (R04725, EC 1.3.1.10). Catalysed by enoyl-[acyl-carrier protein] reductase I: fabI.
Step 21: Dodecanoyl-[acyl-carrier protein] + Malonyl-[acyl-carrier protein] <=> 3-Oxotetradecanoyl-[acp]. Dodecanoyl-[acyl-carrier protein] + Malonyl-[acyl-carrier protein] <=> 3-Oxotetradecanoyl-[acp] + CO2 + Acyl-carrier protein (R04726, EC 2.3.1.179). Catalysed by 3-oxoacyl-[acyl-carrier-protein] synthase II: fab.
Step 22: 3-Oxotetradecanoyl-[acp] <=> (3R)-3-Hydroxytetradecanoyl-[acyl-carrier protein]. (3R)-3-Hydroxytetradecanoyl-[acyl-carrier protein] + NADP+ <=> 3-Oxotetradecanoyl-[acp] + NADPH + H+ (R04566, EC 1.1.1.100). Catalysed by 3-oxoacyl-[acyl-carrier protein] reductase: fabG_3, fabG_4.
Step 23: (3R)-3-Hydroxytetradecanoyl-[acyl-carrier protein] <=> trans-Tetradec-2-enoyl-[acp]. (3R)-3-Hydroxytetradecanoyl-[acyl-carrier protein] <=> trans-Tetradec-2-enoyl-[acp] + H2O (R04568, EC 4.2.1.59). Catalysed by 3-hydroxyacyl-[acyl-carrier-protein] dehydratase: fabZ.
Step 24: trans-Tetradec-2-enoyl-[acp] <=> Tetradecanoyl-[acp]. Tetradecanoyl-[acp] + NAD+ <=> trans-Tetradec-2-enoyl-[acp] + NADH + H+ (R04966, EC 1.3.1.9). Catalysed by enoyl-[acyl-carrier protein] reductase I: fabI. Alternatively: Tetradecanoyl-[acp] + NADP+ <=> trans-Tetradec-2-enoyl-[acp] + NADPH + H+ (R04967, EC 1.3.1.10). Catalysed by enoyl-[acyl-carrier protein] reductase I: fabI.
Step 25: Tetradecanoyl-[acp] + Malonyl-[acyl-carrier protein] <=> 3-Oxohexadecanoyl-[acp]. Tetradecanoyl-[acp] + Malonyl-[acyl-carrier protein] <=> 3-Oxohexadecanoyl-[acp] + CO2 + Acyl-carrier protein (R04968, EC 2.3.1.179). Catalysed by 3-oxoacyl-[acyl-carrier-protein] synthase II: fab.
Step 26: 3-Oxohexadecanoyl-[acp] <=> (3R)-3-Hydroxypalmitoyl-[acyl-carrier protein]. (3R)-3-Hydroxypalmitoyl-[acyl-carrier protein] + NADP+ <=> 3-Oxohexadecanoyl-[acp] + NADPH + H+ (R04543, EC 1.1.1.100). Catalysed by 3-oxoacyl-[acyl-carrier protein] reductase: fabG_3, fabG_4.
Step 27: (3R)-3-Hydroxypalmitoyl-[acyl-carrier protein] <=> trans-Hexadec-2-enoyl-[acp]. (3R)-3-Hydroxypalmitoyl-[acyl-carrier protein] <=> trans-Hexadec-2-enoyl-[acp] + H2O (R04544, EC 4.2.1.59). Catalysed by 3-hydroxyacyl-[acyl-carrier-protein] dehydratase: fabZ.
Step 28: trans-Hexadec-2-enoyl-[acp] <=> Hexadecanoyl-[acp]. Hexadecanoyl-[acp] + NAD+ <=> trans-Hexadec-2-enoyl-[acp] + NADH + H+ (R04969, EC 1.3.1.9). Catalysed by enoyl-[acyl-carrier protein] reductase I: fabI. Alternatively: Hexadecanoyl-[acp] + NADP+ <=> trans-Hexadec-2-enoyl-[acp] + NADPH + H+ (R04970, EC 1.3.1.10). Catalysed by enoyl-[acyl-carrier protein] reductase I: fabI.

## Citrate cycle (TCA cycle, Krebs cycle) (module M00009, complete in this genome)
Step 1: Acetyl-CoA + Oxaloacetate <=> Citrate. Citrate + CoA <=> Acetyl-CoA + H2O + Oxaloacetate (R00351, EC 2.3.3.1, 2.3.3.5). Catalysed by citrate synthase: gltA (SAMEA4384403_1057).
Step 2: Citrate <=> Isocitrate. Citrate <=> cis-Aconitate + H2O (R01325, EC 4.2.1.3). Catalysed by aconitate hydratase: citB (SAMEA4384403_1438). Then: Isocitrate <=> cis-Aconitate + H2O (R01900, EC 4.2.1.3). Catalysed by aconitate hydratase: citB. Alternatively: Citrate <=> Isocitrate (R01324, EC 4.2.1.3). Catalysed by aconitate hydratase: citB.
Step 3: Isocitrate <=> 2-Oxoglutarate. Isocitrate + NADP+ <=> Oxalosuccinate + NADPH + H+ (R01899, EC 1.1.1.42). Catalysed by isocitrate dehydrogenase: citC (SAMEA4384403_1058). Then: Oxalosuccinate <=> 2-Oxoglutarate + CO2 (R00268, EC 1.1.1.42). Catalysed by isocitrate dehydrogenase: citC. Alternatively: Isocitrate + NADP+ <=> 2-Oxoglutarate + CO2 + NADPH + H+ (R00267, EC 1.1.1.42). Catalysed by isocitrate dehydrogenase: citC.
Step 4: 2-Oxoglutarate + Enzyme N6-(lipoyl)lysine => [Dihydrolipoyllysine-residue succinyltransferase] S-succinyldihydrolipoyllysine. 2-Oxoglutarate + Thiamin diphosphate <=> 3-Carboxy-1-hydroxypropyl-ThPP + CO2 (R00621, EC 1.2.4.2). Catalysed by 2-oxoglutarate dehydrogenase E1 component: sucA (SAMEA4384403_1363). Then: 3-Carboxy-1-hydroxypropyl-ThPP + Enzyme N6-(lipoyl)lysine <=> [Dihydrolipoyllysine-residue succinyltransferase] S-succinyldihydrolipoyllysine + Thiamin diphosphate (R03316, EC 1.2.4.2). Catalysed by 2-oxoglutarate dehydrogenase E1 component: sucA. Alternatively: 2-Oxoglutarate + Enzyme N6-(lipoyl)lysine <=> [Dihydrolipoyllysine-residue succinyltransferase] S-succinyldihydrolipoyllysine + CO2 (R01700, EC 1.2.4.2). Catalysed by 2-oxoglutarate dehydrogenase E1 component: sucA.
Step 5: [Dihydrolipoyllysine-residue succinyltransferase] S-succinyldihydrolipoyllysine => Succinyl-CoA + Enzyme N6-(dihydrolipoyl)lysine. Succinyl-CoA + Enzyme N6-(dihydrolipoyl)lysine <=> CoA + [Dihydrolipoyllysine-residue succinyltransferase] S-succinyldihydrolipoyllysine (R02570, EC 2.3.1.61). Catalysed by 2-oxoglutarate dehydrogenase E2 component (dihydrolipoamide succinyltransferase): odhB (SAMEA4384403_1364).
Step 6: Enzyme N6-(dihydrolipoyl)lysine <=> Enzyme N6-(lipoyl)lysine. Enzyme N6-(dihydrolipoyl)lysine + NAD+ <=> Enzyme N6-(lipoyl)lysine + NADH + H+ (R07618, EC 1.8.1.4). Catalysed by dihydrolipoyl dehydrogenase: SAMEA4384403_1262, pdhD (SAMEA4384403_1728).
Alternative to steps 4-5: 2-Oxoglutarate <=> Succinyl-CoA. 2 Reduced ferredoxin + Succinyl-CoA + CO2 + 2 H+ <=> 2 Oxidized ferredoxin + 2-Oxoglutarate + CoA (R01197, EC 1.2.7.11, 1.2.7.3). Catalysed by 2-oxoglutarate/2-oxoacid ferredoxin oxidoreductase subunit alpha: porA (SAMEA4384403_1510); 2-oxoglutarate/2-oxoacid ferredoxin oxidoreductase subunit beta: porB (SAMEA4384403_1509).
Step 7: Succinyl-CoA <=> Succinate. ATP + Succinate + CoA <=> ADP + Orthophosphate + Succinyl-CoA (R00405, EC 6.2.1.5). Catalysed by succinyl-CoA synthetase alpha subunit: sucD (SAMEA4384403_1563); succinyl-CoA synthetase beta subunit: sucC (SAMEA4384403_1564).
Step 8: Succinate <=> Fumarate. Quinone + Succinate <=> Hydroquinone + Fumarate (R02164, EC 1.3.5.1). Catalysed by succinate dehydrogenase flavoprotein subunit: sdhA_2 (SAMEA4384403_1675); succinate dehydrogenase iron-sulfur subunit: sdhB_2 (SAMEA4384403_1674); succinate dehydrogenase cytochrome b subunit: sdhC (SAMEA4384403_1676).
Step 9: Fumarate <=> (S)-Malate. (S)-Malate <=> Fumarate + H2O (R01082, EC 4.2.1.2). Catalysed by fumarate hydratase, class II: fumC (SAMEA4384403_0890).
Step 10: (S)-Malate <=> Oxaloacetate. (S)-Malate + NAD+ <=> Oxaloacetate + NADH + H+ (R00342, EC 1.1.1.37). Catalysed by malate dehydrogenase: mdh (SAMEA4384403_1059). Alternatively: (S)-Malate + Quinone <=> Oxaloacetate + Hydroquinone (R00361, EC 1.1.5.4). Catalysed by malate dehydrogenase (quinone): mqo2 (SAMEA4384403_0201), mqo1 (SAMEA4384403_1415).

## Tetrahydrofolate biosynthesis, GTP => THF (module M00126, complete in this genome)
Step 1: GTP <=> Formamidopyrimidine nucleoside triphosphate. GTP + H2O <=> Formamidopyrimidine nucleoside triphosphate (R00428, EC 3.5.4.16). Catalysed by GTP cyclohydrolase IB: folE2 (SAMEA4384403_2295).
Step 2: Formamidopyrimidine nucleoside triphosphate <=> 2,5-Diaminopyrimidine nucleoside triphosphate. Formamidopyrimidine nucleoside triphosphate + H2O <=> 2,5-Diaminopyrimidine nucleoside triphosphate + Formate (R05046, EC 3.5.4.16). Catalysed by GTP cyclohydrolase IB: folE2.
Step 3: 2,5-Diaminopyrimidine nucleoside triphosphate <=> 2,5-Diamino-6-(5'-triphosphoryl-3',4'-trihydroxy-2'-oxopentyl)-amino-4-oxopyrimidine (R05048, EC 3.5.4.16). Catalysed by GTP cyclohydrolase IB: folE2.
Step 4: 2,5-Diamino-6-(5'-triphosphoryl-3',4'-trihydroxy-2'-oxopentyl)-amino-4-oxopyrimidine <=> 7,8-Dihydroneopterin 3'-triphosphate. 7,8-Dihydroneopterin 3'-triphosphate + H2O <=> 2,5-Diamino-6-(5'-triphosphoryl-3',4'-trihydroxy-2'-oxopentyl)-amino-4-oxopyrimidine (R04639, EC 3.5.4.16). Catalysed by GTP cyclohydrolase IB: folE2.
Step 5: 7,8-Dihydroneopterin 3'-triphosphate <=> Dihydroneopterin phosphate. Reaction R04638. No gene is listed for this step.
Step 6: Dihydroneopterin phosphate <=> 7,8-Dihydroneopterin. Reaction R04621. No gene is listed for this step.
Alternative to steps 5-6: 7,8-Dihydroneopterin 3'-triphosphate <=> 7,8-Dihydroneopterin. 7,8-Dihydroneopterin 3'-triphosphate + 3 H2O <=> 7,8-Dihydroneopterin + 3 Orthophosphate (R04620, EC 3.1.3.1). Catalysed by alkaline phosphatase: phoA (SAMEA4384403_2043).
Step 7: 7,8-Dihydroneopterin <=> 6-(Hydroxymethyl)-7,8-dihydropterin. 7,8-Dihydroneopterin <=> Glycolaldehyde + 6-(Hydroxymethyl)-7,8-dihydropterin (R03504, EC 4.1.2.25). Catalysed by 7,8-dihydroneopterin aldolase/epimerase/oxygenase: folB (SAMEA4384403_2362).
Step 8: 6-(Hydroxymethyl)-7,8-dihydropterin <=> 6-Hydroxymethyl-7,8-dihydropterin diphosphate. ATP + 6-(Hydroxymethyl)-7,8-dihydropterin <=> AMP + 6-Hydroxymethyl-7,8-dihydropterin diphosphate (R03503, EC 2.7.6.3). Catalysed by 2-amino-4-hydroxy-6-hydroxymethyldihydropteridine diphosphokinase: folK (SAMEA4384403_2361).
Step 9: From the product of step 7: 6-(Hydroxymethyl)-7,8-dihydropterin <=> Dihydropteroate. 6-(Hydroxymethyl)-7,8-dihydropterin + 4-Aminobenzoate <=> Dihydropteroate + H2O (R03066, EC 2.5.1.15). Catalysed by dihydropteroate synthase: folP (SAMEA4384403_2363).
Step 10: From the product of step 8: 6-Hydroxymethyl-7,8-dihydropterin diphosphate <=> Dihydropteroate. 6-Hydroxymethyl-7,8-dihydropterin diphosphate + 4-Aminobenzoate <=> Diphosphate + Dihydropteroate (R03067, EC 2.5.1.15). Catalysed by dihydropteroate synthase: folP.
Step 11: Dihydropteroate <=> Dihydrofolate. ATP + Dihydropteroate + L-Glutamate <=> ADP + Orthophosphate + Dihydrofolate (R02237, EC 6.3.2.12, 6.3.2.17). Catalysed by dihydrofolate synthase / folylpolyglutamate synthase: folC (SAMEA4384403_1100).
Step 12: Dihydrofolate <=> Tetrahydrofolate. Tetrahydrofolate + NAD+ <=> Dihydrofolate + NADH + H+ (R00936, EC 1.5.1.3). Catalysed by dihydrofolate reductase: dfrA (SAMEA4384403_1349). Alternatively: Tetrahydrofolate + NADP+ <=> Dihydrofolate + NADPH + H+ (R00939, EC 1.5.1.3). Catalysed by dihydrofolate reductase: dfrA.

## Pentose phosphate pathway (Pentose phosphate cycle) (module M00004, complete in this genome)
Step 1: beta-D-Glucose 6-phosphate <=> D-Glucono-1,5-lactone 6-phosphate. beta-D-Glucose 6-phosphate + NADP+ <=> D-Glucono-1,5-lactone 6-phosphate + NADPH + H+ (R02736, EC 1.1.1.363, 1.1.1.49). Catalysed by glucose-6-phosphate 1-dehydrogenase: zwf (SAMEA4384403_1272). Alternatively: beta-D-Glucose 6-phosphate + NAD+ <=> D-Glucono-1,5-lactone 6-phosphate + NADH + H+ (R10907, EC 1.1.1.363). Catalysed by glucose-6-phosphate 1-dehydrogenase: zwf.
Step 2: D-Glucono-1,5-lactone 6-phosphate <=> 6-Phospho-D-gluconate. D-Glucono-1,5-lactone 6-phosphate + H2O <=> 6-Phospho-D-gluconate (R02035, EC 3.1.1.31). Catalysed by 6-phosphogluconolactonase: SAMEA4384403_0755.
Step 3: 6-Phospho-D-gluconate <=> D-Ribulose 5-phosphate. 6-Phospho-D-gluconate + NADP+ <=> D-Ribulose 5-phosphate + CO2 + NADPH + H+ (R01528, EC 1.1.1.44). Catalysed by 6-phosphogluconate dehydrogenase: gnd_1 (SAMEA4384403_1270). Alternatively: 6-Phospho-D-gluconate + NAD+ <=> D-Ribulose 5-phosphate + CO2 + NADH + H+ (R10221, EC 1.1.1.343). Catalysed by 6-phosphogluconate dehydrogenase: gnd_1.
Step 4: D-Ribulose 5-phosphate <=> D-Xylulose 5-phosphate (R01529, EC 5.1.3.1). Catalysed by ribulose-phosphate 3-epimerase: rpe (SAMEA4384403_1595).
Step 5: From the product of step 3: D-Ribulose 5-phosphate <=> D-Ribose 5-phosphate. D-Ribose 5-phosphate <=> D-Ribulose 5-phosphate (R01056, EC 5.3.1.6). Catalysed by ribose 5-phosphate isomerase A: rpiA (SAMEA4384403_2222); ribose 5-phosphate isomerase B: rpiB_1 (SAMEA4384403_0640), rpiB_2 (SAMEA4384403_1609).
Step 6: D-Ribose 5-phosphate + D-Xylulose 5-phosphate <=> Sedoheptulose 7-phosphate + D-Glyceraldehyde 3-phosphate. Sedoheptulose 7-phosphate + D-Glyceraldehyde 3-phosphate <=> D-Ribose 5-phosphate + D-Xylulose 5-phosphate (R01641, EC 2.2.1.1). Catalysed by transketolase: tkt (SAMEA4384403_1449).
Step 7: Sedoheptulose 7-phosphate + D-Glyceraldehyde 3-phosphate <=> D-Erythrose 4-phosphate + D-Fructose 6-phosphate (R08575, EC 2.2.1.2). Catalysed by transaldolase: tal (SAMEA4384403_0947).
Step 8: D-Erythrose 4-phosphate + D-Xylulose 5-phosphate <=> D-Fructose 6-phosphate + D-Glyceraldehyde 3-phosphate. D-Fructose 6-phosphate + D-Glyceraldehyde 3-phosphate <=> D-Erythrose 4-phosphate + D-Xylulose 5-phosphate (R01067, EC 2.2.1.1). Catalysed by transketolase: tkt.
Step 9: D-Fructose 6-phosphate <=> alpha-D-Glucose 6-phosphate. alpha-D-Glucose 6-phosphate <=> D-Fructose 6-phosphate (R13199, EC 5.3.1.9). Catalysed by glucose-6-phosphate isomerase: pgi (SAMEA4384403_1898).
Step 10: alpha-D-Glucose 6-phosphate <=> beta-D-Glucose 6-phosphate (R02739, EC 5.3.1.9). Catalysed by glucose-6-phosphate isomerase: pgi.

## Valine/isoleucine biosynthesis, pyruvate => valine / 2-oxobutanoate => isoleucine (module M00019, complete in this genome)
Step 1: Pyruvate <=> (S)-2-Acetolactate. (S)-2-Acetolactate + CO2 <=> 2 Pyruvate (R00226, EC 2.2.1.6). Catalysed by acetolactate synthase I/II/III large subunit: ilvB (SAMEA4384403_0701); acetolactate synthase I/III small subunit: ilvH (SAMEA4384403_0700).
Step 2: (S)-2-Acetolactate <=> 3-Hydroxy-3-methyl-2-oxobutanoic acid (R05071, EC 1.1.1.86). Catalysed by ketol-acid reductoisomerase: ilvC (SAMEA4384403_0699).
Step 3: 3-Hydroxy-3-methyl-2-oxobutanoic acid => (R)-2,3-Dihydroxy-3-methylbutanoate. (R)-2,3-Dihydroxy-3-methylbutanoate + NADP+ <=> 3-Hydroxy-3-methyl-2-oxobutanoic acid + NADPH + H+ (R04440, EC 1.1.1.86). Catalysed by ketol-acid reductoisomerase: ilvC.
Alternative to steps 2-3: (S)-2-Acetolactate => (R)-2,3-Dihydroxy-3-methylbutanoate. (R)-2,3-Dihydroxy-3-methylbutanoate + NADP+ <=> (S)-2-Acetolactate + NADPH + H+ (R04439, EC 1.1.1.86). Catalysed by ketol-acid reductoisomerase: ilvC.
Step 4: (R)-2,3-Dihydroxy-3-methylbutanoate <=> 3-Methyl-2-oxobutanoic acid. (R)-2,3-Dihydroxy-3-methylbutanoate <=> 3-Methyl-2-oxobutanoic acid + H2O (R04441, EC 4.2.1.9). Catalysed by dihydroxy-acid dehydratase: ilvD (SAMEA4384403_0702).
Step 5: 3-Methyl-2-oxobutanoic acid <=> L-Valine. L-Valine + 2-Oxoglutarate <=> 3-Methyl-2-oxobutanoic acid + L-Glutamate (R01214, EC 2.6.1.42). Catalysed by branched-chain amino acid aminotransferase: ilvE (SAMEA4384403_2302).
Step 6: New starting compound: 2-Oxobutanoate <=> (S)-2-Aceto-2-hydroxybutanoate. Pyruvate + 2-Oxobutanoate <=> (S)-2-Aceto-2-hydroxybutanoate + CO2 (R08648, EC 2.2.1.6). Catalysed by acetolactate synthase I/II/III large subunit: ilvB; acetolactate synthase I/III small subunit: ilvH.
Step 7: (S)-2-Aceto-2-hydroxybutanoate <=> (R)-3-Hydroxy-3-methyl-2-oxopentanoate (R05069, EC 1.1.1.86). Catalysed by ketol-acid reductoisomerase: ilvC.
Step 8: (R)-3-Hydroxy-3-methyl-2-oxopentanoate => (R)-2,3-Dihydroxy-3-methylpentanoate. (R)-2,3-Dihydroxy-3-methylpentanoate + NADP+ <=> (R)-3-Hydroxy-3-methyl-2-oxopentanoate + NADPH + H+ (R05068, EC 1.1.1.86). Catalysed by ketol-acid reductoisomerase: ilvC.
Step 9: (R)-2,3-Dihydroxy-3-methylpentanoate <=> (S)-3-Methyl-2-oxopentanoic acid. (R)-2,3-Dihydroxy-3-methylpentanoate <=> (S)-3-Methyl-2-oxopentanoic acid + H2O (R05070, EC 4.2.1.9). Catalysed by dihydroxy-acid dehydratase: ilvD.
Step 10: (S)-3-Methyl-2-oxopentanoic acid <=> L-Isoleucine. L-Isoleucine + 2-Oxoglutarate <=> (S)-3-Methyl-2-oxopentanoic acid + L-Glutamate (R02199, EC 2.6.1.42). Catalysed by branched-chain amino acid aminotransferase: ilvE.

## De novo purine biosynthesis, PRPP + glutamine => IMP (module M00048, complete in this genome)
Step 1: 5-Phospho-alpha-D-ribose 1-diphosphate + L-Glutamine <=> 5-Phosphoribosylamine. 5-Phosphoribosylamine + Diphosphate + L-Glutamate <=> L-Glutamine + 5-Phospho-alpha-D-ribose 1-diphosphate + H2O (R01072, EC 2.4.2.14). Catalysed by amidophosphoribosyltransferase: purF (SAMEA4384403_1768).
Step 2: 5-Phosphoribosylamine <=> 5'-Phosphoribosylglycinamide. ATP + 5-Phosphoribosylamine + Glycine <=> ADP + Orthophosphate + 5'-Phosphoribosylglycinamide (R04144, EC 6.3.4.13). Catalysed by phosphoribosylamine---glycine ligase: purD (SAMEA4384403_1764).
Step 3: 5'-Phosphoribosylglycinamide <=> 5'-Phosphoribosyl-N-formylglycinamide. 10-Formyltetrahydrofolate + 5'-Phosphoribosylglycinamide <=> Tetrahydrofolate + 5'-Phosphoribosyl-N-formylglycinamide (R04325, EC 2.1.2.2). Catalysed by phosphoribosylglycinamide formyltransferase 1: purN (SAMEA4384403_1766).
Step 4: 5'-Phosphoribosyl-N-formylglycinamide <=> 2-(Formamido)-N1-(5'-phosphoribosyl)acetamidine. ATP + 5'-Phosphoribosyl-N-formylglycinamide + L-Glutamine + H2O <=> ADP + Orthophosphate + 2-(Formamido)-N1-(5'-phosphoribosyl)acetamidine + L-Glutamate (R04463, EC 6.3.5.3). Catalysed by phosphoribosylformylglycinamidine synthase subunit PurS: yexA (SAMEA4384403_1771); phosphoribosylformylglycinamidine synthase subunit PurQ / glutaminase: purQ (SAMEA4384403_1770); phosphoribosylformylglycinamidine synthase subunit PurL: purL (SAMEA4384403_1769).
Step 5: 2-(Formamido)-N1-(5'-phosphoribosyl)acetamidine <=> Aminoimidazole ribotide. ATP + 2-(Formamido)-N1-(5'-phosphoribosyl)acetamidine <=> ADP + Orthophosphate + Aminoimidazole ribotide (R04208, EC 6.3.3.1). Catalysed by phosphoribosylformylglycinamidine cyclo-ligase: purM (SAMEA4384403_1767).
Step 6: Aminoimidazole ribotide <=> 5-Carboxyamino-1-(5-phospho-D-ribosyl)imidazole. ATP + Aminoimidazole ribotide + HCO3- <=> ADP + Orthophosphate + 5-Carboxyamino-1-(5-phospho-D-ribosyl)imidazole (R07404, EC 6.3.4.18). Catalysed by 5-(carboxyamino)imidazole ribonucleotide synthase: purK (SAMEA4384403_1773).
Step 7: 5-Carboxyamino-1-(5-phospho-D-ribosyl)imidazole <=> 1-(5-Phospho-D-ribosyl)-5-amino-4-imidazolecarboxylate (R07405, EC 5.4.99.18). Catalysed by 5-(carboxyamino)imidazole ribonucleotide mutase: purE (SAMEA4384403_1774).
Step 8: 1-(5-Phospho-D-ribosyl)-5-amino-4-imidazolecarboxylate <=> 1-(5'-Phosphoribosyl)-5-amino-4-(N-succinocarboxamide)-imidazole. ATP + 1-(5-Phospho-D-ribosyl)-5-amino-4-imidazolecarboxylate + L-Aspartate <=> ADP + Orthophosphate + 1-(5'-Phosphoribosyl)-5-amino-4-(N-succinocarboxamide)-imidazole (R04591, EC 6.3.2.6). Catalysed by phosphoribosylaminoimidazole-succinocarboxamide synthase: purC (SAMEA4384403_1772).
Step 9: 1-(5'-Phosphoribosyl)-5-amino-4-(N-succinocarboxamide)-imidazole <=> 1-(5'-Phosphoribosyl)-5-amino-4-imidazolecarboxamide. 1-(5'-Phosphoribosyl)-5-amino-4-(N-succinocarboxamide)-imidazole <=> Fumarate + 1-(5'-Phosphoribosyl)-5-amino-4-imidazolecarboxamide (R04559, EC 4.3.2.2). Catalysed by adenylosuccinate lyase: purB (SAMEA4384403_0784).
Step 10: 1-(5'-Phosphoribosyl)-5-amino-4-imidazolecarboxamide <=> 1-(5'-Phosphoribosyl)-5-formamido-4-imidazolecarboxamide. 10-Formyltetrahydrofolate + 1-(5'-Phosphoribosyl)-5-amino-4-imidazolecarboxamide <=> Tetrahydrofolate + 1-(5'-Phosphoribosyl)-5-formamido-4-imidazolecarboxamide (R04560, EC 2.1.2.3). Catalysed by phosphoribosylaminoimidazolecarboxamide formyltransferase / IMP cyclohydrolase: purH (SAMEA4384403_1765).
Step 11: 1-(5'-Phosphoribosyl)-5-formamido-4-imidazolecarboxamide <=> IMP. IMP + H2O <=> 1-(5'-Phosphoribosyl)-5-formamido-4-imidazolecarboxamide (R01127, EC 3.5.4.10). Catalysed by phosphoribosylaminoimidazolecarboxamide formyltransferase / IMP cyclohydrolase: purH.

## Glycolysis (Embden-Meyerhof pathway), glucose => pyruvate (module M00001, complete in this genome)
Step 1: alpha-D-Glucose <=> alpha-D-Glucose 6-phosphate. ATP + alpha-D-Glucose <=> ADP + alpha-D-Glucose 6-phosphate (R01786, EC 2.7.1.2). Catalysed by glucokinase: glcA_2 (SAMEA4384403_1224).
Step 2: alpha-D-Glucose 6-phosphate <=> D-Fructose 6-phosphate. Reaction R13199 (pgi), as in step 9 of module M00004.
Step 3: D-Fructose 6-phosphate <=> D-Fructose 1,6-bisphosphate. ATP + D-Fructose 6-phosphate <=> ADP + D-Fructose 1,6-bisphosphate (R00756, EC 2.7.1.11). Catalysed by 6-phosphofructokinase 1: pfkA (SAMEA4384403_1054).
Step 4: D-Fructose 1,6-bisphosphate <=> Glycerone phosphate + D-Glyceraldehyde 3-phosphate (R01068, EC 4.1.2.13). Catalysed by fructose-bisphosphate aldolase, class I: fda (SAMEA4384403_0224); fructose-bisphosphate aldolase, class II: fba (SAMEA4384403_0629).
Step 5: Glycerone phosphate <=> D-Glyceraldehyde 3-phosphate. D-Glyceraldehyde 3-phosphate <=> Glycerone phosphate (R01015, EC 5.3.1.1). Catalysed by triosephosphate isomerase (TIM): tpiA (SAMEA4384403_2036).
Step 6: D-Glyceraldehyde 3-phosphate <=> 3-Phospho-D-glyceroyl phosphate. D-Glyceraldehyde 3-phosphate + Orthophosphate + NAD+ <=> 3-Phospho-D-glyceroyl phosphate + NADH + H+ (R01061, EC 1.2.1.12, 1.2.1.59). Catalysed by glyceraldehyde 3-phosphate dehydrogenase (phosphorylating): gapA (SAMEA4384403_2038); glyceraldehyde-3-phosphate dehydrogenase (NAD(P)+) (phosphorylating): gapB (SAMEA4384403_1065). Alternatively: D-Glyceraldehyde 3-phosphate + Orthophosphate + NADP+ <=> 3-Phospho-D-glyceroyl phosphate + NADPH + H+ (R01063, EC 1.2.1.59). Catalysed by glyceraldehyde-3-phosphate dehydrogenase (NAD(P)+) (phosphorylating): gapB.
Step 7: 3-Phospho-D-glyceroyl phosphate <=> 3-Phospho-D-glycerate. ATP + 3-Phospho-D-glycerate <=> ADP + 3-Phospho-D-glyceroyl phosphate (R01512, EC 2.7.2.3). Catalysed by phosphoglycerate kinase: pgk (SAMEA4384403_2037).
Step 8: 3-Phospho-D-glycerate <=> 2-Phospho-D-glycerate. 2-Phospho-D-glycerate <=> 3-Phospho-D-glycerate (R01518, EC 5.4.2.11, 5.4.2.12). Catalysed by 2,3-bisphosphoglycerate-dependent phosphoglycerate mutase: pgm_1 (SAMEA4384403_0291); 2,3-bisphosphoglycerate-independent phosphoglycerate mutase: pgm_2 (SAMEA4384403_2035).
Step 9: 2-Phospho-D-glycerate <=> Phosphoenolpyruvate. 2-Phospho-D-glycerate <=> Phosphoenolpyruvate + H2O (R00658, EC 4.2.1.11). Catalysed by enolase 1/2/3: eno (SAMEA4384403_2034).
Step 10: Phosphoenolpyruvate <=> Pyruvate. ATP + Pyruvate <=> ADP + Phosphoenolpyruvate (R00200, EC 2.7.1.40). Catalysed by pyruvate kinase: pyk (SAMEA4384403_1055).

## Methionine biosynthesis, aspartate => homoserine => methionine (module M00017, complete in this genome)
Step 1: L-Aspartate <=> 4-Phospho-L-aspartate. ATP + L-Aspartate <=> ADP + 4-Phospho-L-aspartate (R00480, EC 2.7.2.4). Catalysed by aspartate kinase: lysC (SAMEA4384403_1383), thrA (SAMEA4384403_1463).
Step 2: 4-Phospho-L-aspartate <=> L-Aspartate 4-semialdehyde. L-Aspartate 4-semialdehyde + Orthophosphate + NADP+ <=> 4-Phospho-L-aspartate + NADPH + H+ (R02291, EC 1.2.1.11). Catalysed by aspartate-semialdehyde dehydrogenase: asd (SAMEA4384403_1382).
